Fatty acid biosynthesis in Bacillus subtilis subsp. subtilis str. BSP1
Subsystem of Path2Models BMID000000142751, a genome-scale metabolic model of Bacillus subtilis subsp. subtilis str. BSP1. It holds 43 reactions and 24 genes.
The model assigns no subsystems; reactions are grouped by the KEGG pathway of their KEGG reaction, so a group may be only a fragment of its pathway. Arrows are two-way because the pipeline did not curate directions.

- H(+) + But-2-enoyl-[acyl-carrier protein] + NADPH <-> Butyryl-[acp] + NADP(+) in the intracellular. Butyryl-[acyl-carrier protein]:malonyl-CoA C-acyltransferase(decarboxylating, oxoacyl- and enoyl-reducing and thioester-hydrolysing) (EC 1.3.1.10), encoded by A7A1_0300 or A7A1_0989. KEGG R04430.
- CO(2) + 3-Oxohexanoyl-[acp] + holo-[acyl-carrier protein] <-> carboxyacetyl-[acyl-carrier protein] + Butyryl-[acp] in the intracellular. butyryl-[acyl-carrier protein]:malonyl-[acyl-carrier-protein] C-acyltransferase (decarboxylating) (EC 2.3.1.179, 2.3.1.180, 2.3.1.41, 2.3.1.85, 2.3.1.86), encoded by A7A1_0951. KEGG R04952.
- H(+) + NADH(2-) + But-2-enoyl-[acyl-carrier protein] <-> Butyryl-[acp] + NAD(+) in the intracellular. Butyryl-[acyl-carrier protein]:malonyl-CoA C-acyltransferase(decarboxylating, oxoacyl- and enoyl-reducing) (EC 1.3.1.9, 2.3.1.86), encoded by A7A1_0989 or A7A1_0300. KEGG R04429.
- H(+) + NADH(2-) + (2E)-Octadecenoyl-[acp] <-> Octadecanoyl-[acyl-carrier protein] + NAD(+) in the intracellular. R07765 (EC 1.3.1.93), encoded by A7A1_0989. KEGG R07765.
- H(+) + NADH(2-) + trans-Hexadec-2-enoyl-[acp] <-> NAD(+) + palmitoyl-[acyl-carrier protein] in the intracellular. Hexadecanoyl-[acyl-carrier protein]:malonyl-CoA C-acyltransferase(decarboxylating, oxoacyl- and enoyl-reducing) (EC 1.3.1.9, 2.3.1.86), encoded by A7A1_0989 or A7A1_0300. KEGG R04969.
- H(+) + trans-Hexadec-2-enoyl-[acp] + NADPH <-> NADP(+) + palmitoyl-[acyl-carrier protein] in the intracellular. Hexadecanoyl-[acyl-carrier protein:malonyl-CoA C-acyltransferase(decarboxylating, oxoacyl- and enoyl-reducing and thioester-hydrolysing) (EC 1.3.1.10, 2.3.1.85), encoded by A7A1_0300 or A7A1_0989. KEGG R04970.
- CO(2) + 3-Oxostearoyl-[acp] + holo-[acyl-carrier protein] <-> carboxyacetyl-[acyl-carrier protein] + palmitoyl-[acyl-carrier protein] in the intracellular. R07762 (EC 2.3.1.179, 2.3.1.199, 2.3.1.41), encoded by A7A1_0951. KEGG R07762.
- acetyl-[acyl-carrier protein] + carboxyacetyl-[acyl-carrier protein] <-> acetoacetyl-[acyl-carrier protein] + CO(2) + holo-[acyl-carrier protein] in the intracellular. Acyl-[acyl-carrier-protein]:malonyl-[acyl-carrier-protein] C-acyltransferase (decarboxylating) (EC 2.3.1.179, 2.3.1.180, 2.3.1.41, 2.3.1.85, 2.3.1.86), encoded by A7A1_0950 or A7A1_3717 or A7A1_0951. KEGG R04355.
- CoA + acetyl-[acyl-carrier protein] <-> acetyl-CoA(4-) + holo-[acyl-carrier protein] in the intracellular. acetyl-CoA:[acyl-carrier-protein] S-acetyltransferase (EC 2.3.1.179, 2.3.1.180, 2.3.1.38, 2.3.1.41, 2.3.1.85, 2.3.1.86), encoded by A7A1_0950 or A7A1_3717. KEGG R01624.
- CO(2) + 3-oxopalmitoyl-[acyl-carrier protein] + holo-[acyl-carrier protein] <-> carboxyacetyl-[acyl-carrier protein] + myristoyl-[acyl-carrier protein] in the intracellular. Tetradecanoyl-[acyl-carrier protein]:malonyl-[acyl-carrier-protein] C-acyltransferase (decarboxylating) (EC 2.3.1.179, 2.3.1.180, 2.3.1.41, 2.3.1.85, 2.3.1.86), encoded by A7A1_0951. KEGG R04968.
- CO(2) + 3-Oxotetradecanoyl-[acp] + holo-[acyl-carrier protein] <-> carboxyacetyl-[acyl-carrier protein] + a dodecanoyl-[acp] in the intracellular. dodecanoyl-[acyl-carrier-protein]:malonyl-[acyl-carrier-protein] C-acyltransferase (decarboxylating) (EC 2.3.1.179, 2.3.1.180, 2.3.1.41, 2.3.1.85, 2.3.1.86), encoded by A7A1_0951. KEGG R04726.
- H(+) + trans-Dodec-2-enoyl-[acp] + NADPH <-> NADP(+) + a dodecanoyl-[acp] in the intracellular. Dodecanoyl-[acyl-carrier protein]: malonyl-CoA C-acyltransferase(decarboxylating, oxoacyl- and enoyl-reducing and thioester-hydrolysing) (EC 1.3.1.10, 2.3.1.85), encoded by A7A1_0300 or A7A1_0989. KEGG R04725.
- H(+) + NADH(2-) + trans-Dodec-2-enoyl-[acp] <-> a dodecanoyl-[acp] + NAD(+) in the intracellular. Dodecanoyl-[acyl-carrier protein]:malonyl-CoA C-acyltransferase(decarboxylating, oxoacyl- and enoyl-reducing) (EC 1.3.1.9, 2.3.1.86), encoded by A7A1_0989 or A7A1_0300. KEGG R04724.
- H(+) + NADH(2-) + trans-Tetradec-2-enoyl-[acp] <-> myristoyl-[acyl-carrier protein] + NAD(+) in the intracellular. Tetradecanoyl-[acyl-carrier protein]:malonyl-CoA C-acyltransferase(decarboxylating, oxoacyl- and enoyl-reducing) (EC 1.3.1.9, 2.3.1.86), encoded by A7A1_0989 or A7A1_0300. KEGG R04966.
- H(+) + trans-Tetradec-2-enoyl-[acp] + NADPH <-> NADP(+) + myristoyl-[acyl-carrier protein] in the intracellular. Tetradecanoyl-[acyl-carrier protein]:malonyl-CoA C-acyltransferase(decarboxylating, oxoacyl- and enoyl-reducing and thioester-hydrolysing) (EC 1.3.1.10, 2.3.1.85), encoded by A7A1_0300 or A7A1_0989. KEGG R04967.
- H(+) + trans-Dec-2-enoyl-[acp] + NADPH <-> decanoyl-[acyl-carrier protein] + NADP(+) in the intracellular. Decanoyl-[acyl-carrier protein]:malonyl-CoA C-acyltransferase(decarboxylating, oxoacyl- and enoyl-reducing and thioester-hydrolysing) (EC 1.3.1.10, 2.3.1.85), encoded by A7A1_0300 or A7A1_0989. KEGG R04962.
- CO(2) + 3-Oxododecanoyl-[acp] + holo-[acyl-carrier protein] <-> decanoyl-[acyl-carrier protein] + carboxyacetyl-[acyl-carrier protein] in the intracellular. Decanoyl-[acyl-carrier protein]:malonyl-[acyl-carrier-protein] C-acyltransferase (decarboxylating) (EC 2.3.1.179, 2.3.1.180, 2.3.1.41, 2.3.1.85, 2.3.1.86), encoded by A7A1_0951. KEGG R04963.
- H(+) + NADH(2-) + trans-Dec-2-enoyl-[acp] <-> decanoyl-[acyl-carrier protein] + NAD(+) in the intracellular. Decanoyl-[acyl-carrier protein]:malonyl-CoA C-acyltransferase(decarboxylating, oxoacyl- and enoyl-reducing) (EC 1.3.1.9, 2.3.1.86), encoded by A7A1_0989 or A7A1_0300. KEGG R04961.
- H(+) + NADH(2-) + trans-Oct-2-enoyl-[acp] <-> NAD(+) + octanoyl-[acyl-carrier protein] in the intracellular. Octanoyl-[acyl-carrier protein]:malonyl-CoA C-acyltransferase(decarboxylating, oxoacyl- and enoyl-reducing) (EC 1.3.1.9, 2.3.1.86), encoded by A7A1_0989 or A7A1_0300. KEGG R04958.
- H(+) + NADH(2-) + trans-Hex-2-enoyl-[acp] <-> Hexanoyl-[acp] + NAD(+) in the intracellular. Hexanoyl-[acyl-carrier protein]:malonyl-CoA C-acyltransferase(decarboxylating, oxoacyl- and enoyl-reducing) (EC 1.3.1.9, 2.3.1.86), encoded by A7A1_0989 or A7A1_0300. KEGG R04955.
- H(+) + trans-Hex-2-enoyl-[acp] + NADPH <-> Hexanoyl-[acp] + NADP(+) in the intracellular. Hexanoyl-[acyl-carrier protein]:oxoacyl- and enoyl-reducing and thioester-hydrolysing) (EC 1.3.1.10, 2.3.1.85), encoded by A7A1_0300 or A7A1_0989. KEGG R04956.
- CO(2) + 3-Oxooctanoyl-[acp] + holo-[acyl-carrier protein] <-> carboxyacetyl-[acyl-carrier protein] + Hexanoyl-[acp] in the intracellular. hexanoyl-[acyl-carrier protein]:malonyl-[acyl-carrier-protein] C-acyltransferase (decarboxylating) (EC 2.3.1.179, 2.3.1.180, 2.3.1.41, 2.3.1.85, 2.3.1.86), encoded by A7A1_0951. KEGG R04957.
- CO(2) + 3-Oxodecanoyl-[acp] + holo-[acyl-carrier protein] <-> carboxyacetyl-[acyl-carrier protein] + octanoyl-[acyl-carrier protein] in the intracellular. Octanoyl-[acyl-carrier protein]:malonyl-[acyl-carrier-protein] C-acyltransferase (decarboxylating) (EC 2.3.1.179, 2.3.1.180, 2.3.1.41, 2.3.1.85, 2.3.1.86), encoded by A7A1_0951. KEGG R04960.
- CoA + carboxyacetyl-[acyl-carrier protein] <-> malonyl-CoA(5-) + holo-[acyl-carrier protein] in the intracellular. Malonyl-CoA:[acyl-carrier-protein] S-malonyltransferase (EC 2.3.1.0, 2.3.1.39, 2.3.1.85, 2.3.1.86), encoded by A7A1_3495. KEGG R01626.
- H(+) + malonyl-CoA(5-) + ADP + phosphate <-> acetyl-CoA(4-) + ATP + bicarbonate in the intracellular. Acetyl-CoA:carbon-dioxide ligase (ADP-forming) (EC 6.4.1.2), encoded by A7A1_0712 or A7A1_0760 or A7A1_0761 or A7A1_3607 or A7A1_3608. KEGG R00742.
- H(+) + trans-Oct-2-enoyl-[acp] + NADPH <-> NADP(+) + octanoyl-[acyl-carrier protein] in the intracellular. Octanoyl-[acyl-carrier protein]:malonyl-CoA C-acyltransferase(decarboxylating, oxoacyl- and enoyl-reducing and thioester-hydrolysing) (EC 1.3.1.10, 2.3.1.85), encoded by A7A1_0300 or A7A1_0989. KEGG R04959.
- H(+) + 3-Oxostearoyl-[acp] + NADPH <-> 3-Hydroxyoctadecanoyl-[acp] + NADP(+) in the intracellular. R07763 (EC 1.1.1.100), encoded by A7A1_0030 or A7A1_0187 or A7A1_0738 or A7A1_2009 or A7A1_2432 or A7A1_2509 or A7A1_2577 or A7A1_3399 or A7A1_3494. KEGG R07763.
- H2O + (2E)-Octadecenoyl-[acp] <-> 3-Hydroxyoctadecanoyl-[acp] in the intracellular. R07764 (EC 4.2.1.134), encoded by A7A1_1078 or A7A1_3075. KEGG R07764.
- H(+) + 3-oxopalmitoyl-[acyl-carrier protein] + NADPH <-> (3R)-3-Hydroxypalmitoyl-[acyl-carrier protein] + NADP(+) in the intracellular. (3R)-3-Hydroxypalmitoyl-[acyl-carrier-protein]:NADP+ oxidoreductase (EC 1.1.1.100, 2.3.1.85, 2.3.1.86), encoded by A7A1_0030 or A7A1_0187 or A7A1_0738 or A7A1_2009 or A7A1_2432 or A7A1_2509 or A7A1_2577 or A7A1_3399 or A7A1_3494. KEGG R04543.
- H2O + trans-Hexadec-2-enoyl-[acp] <-> (3R)-3-Hydroxypalmitoyl-[acyl-carrier protein] in the intracellular. (3R)-3-Hydroxypalmitoyl-[acyl-carrier-protein] hydro-lyase (EC 2.3.1.85, 2.3.1.86, 4.2.1.59, 4.2.1.61), encoded by A7A1_1078 or A7A1_3075. KEGG R04544.
- H(+) + 3-Oxotetradecanoyl-[acp] + NADPH <-> (3R)-3-Hydroxytetradecanoyl-[acyl-carrier protein] + NADP(+) in the intracellular. (3R)-3-Hydroxytetradecanoyl-[acyl-carrier-protein]:NADP+ oxidoreductase (EC 1.1.1.100, 2.3.1.85, 2.3.1.86), encoded by A7A1_0030 or A7A1_0187 or A7A1_0738 or A7A1_2009 or A7A1_2432 or A7A1_2509 or A7A1_2577 or A7A1_3399 or A7A1_3494. KEGG R04566.
- H2O + trans-Tetradec-2-enoyl-[acp] <-> (3R)-3-Hydroxytetradecanoyl-[acyl-carrier protein] in the intracellular. (3R)-3-Hydroxypalmitoyl-[acyl-carrier-protein] hydro-lyase (EC 2.3.1.85, 2.3.1.86, 4.2.1.59, 4.2.1.61), encoded by A7A1_1078 or A7A1_3075. KEGG R04568.
- H(+) + 3-Oxododecanoyl-[acp] + NADPH <-> (R)-3-Hydroxydodecanoyl-[acp] + NADP(+) in the intracellular. (3R)-3-Hydroxydodecanoyl-[acyl-carrier-protein]:NADP+ oxidoreductase (EC 1.1.1.100, 2.3.1.85, 2.3.1.86), encoded by A7A1_0030 or A7A1_0187 or A7A1_0738 or A7A1_2009 or A7A1_2432 or A7A1_2509 or A7A1_2577 or A7A1_3399 or A7A1_3494. KEGG R04964.
- H2O + trans-Dodec-2-enoyl-[acp] <-> (R)-3-Hydroxydodecanoyl-[acp] in the intracellular. (3R)-3-Hydroxybutanoyl-[acyl-carrier-protein] hydro-lyase (EC 2.3.1.85, 2.3.1.86, 4.2.1.58, 4.2.1.59, 4.2.1.60, 4.2.1.61), encoded by A7A1_1078 or A7A1_3075. KEGG R04965.
- H(+) + 3-Oxodecanoyl-[acp] + NADPH <-> (3R)-3-Hydroxydecanoyl-[acyl-carrier protein] + NADP(+) in the intracellular. (3R)-3-Hydroxydecanoyl-[acyl-carrier-protein]:NADP+ oxidoreductase (EC 1.1.1.100, 2.3.1.85, 2.3.1.86), encoded by A7A1_0030 or A7A1_0187 or A7A1_0738 or A7A1_2009 or A7A1_2432 or A7A1_2509 or A7A1_2577 or A7A1_3399 or A7A1_3494. KEGG R04534.
- H2O + trans-Dec-2-enoyl-[acp] <-> (3R)-3-Hydroxydecanoyl-[acyl-carrier protein] in the intracellular. (3R)-3-Hydroxybutanoyl-[acyl-carrier-protein] hydro-lyase (EC 2.3.1.85, 2.3.1.86, 4.2.1.58, 4.2.1.59, 4.2.1.60, 4.2.1.61), encoded by A7A1_1078 or A7A1_3075. KEGG R04535.
- H(+) + 3-Oxooctanoyl-[acp] + NADPH <-> (3R)-3-Hydroxyoctanoyl-[acyl-carrier protein] + NADP(+) in the intracellular. (3R)-3-Hydroxyoctanoyl-[acyl-carrier-protein]:NADP+ oxidoreductase (EC 1.1.1.100, 2.3.1.85, 2.3.1.86), encoded by A7A1_0030 or A7A1_0187 or A7A1_0738 or A7A1_2009 or A7A1_2432 or A7A1_2509 or A7A1_2577 or A7A1_3399 or A7A1_3494. KEGG R04536.
- H2O + trans-Oct-2-enoyl-[acp] <-> (3R)-3-Hydroxyoctanoyl-[acyl-carrier protein] in the intracellular. (3R)-3-Hydroxybutanoyl-[acyl-carrier-protein] hydro-lyase (EC 2.3.1.85, 2.3.1.86, 4.2.1.58, 4.2.1.59, 4.2.1.61), encoded by A7A1_1078 or A7A1_3075. KEGG R04537.
- H(+) + 3-Oxohexanoyl-[acp] + NADPH <-> (R)-3-Hydroxyhexanoyl-[acp] + NADP(+) in the intracellular. (3R)-3-Hydroxyhexanoyl-[acyl-carrier-protein]:NADP+ oxidoreductase (EC 1.1.1.100, 2.3.1.85, 2.3.1.86), encoded by A7A1_0030 or A7A1_0187 or A7A1_0738 or A7A1_2009 or A7A1_2432 or A7A1_2509 or A7A1_2577 or A7A1_3399 or A7A1_3494. KEGG R04953.
- H2O + trans-Hex-2-enoyl-[acp] <-> (R)-3-Hydroxyhexanoyl-[acp] in the intracellular. (3R)-3-Hydroxybutanoyl-[acyl-carrier-protein] hydro-lyase (EC 2.3.1.85, 2.3.1.86, 4.2.1.58, 4.2.1.59), encoded by A7A1_1078 or A7A1_3075. KEGG R04954.
- H(+) + acetoacetyl-[acyl-carrier protein] + NADPH <-> NADP(+) + (3R)-3-Hydroxybutanoyl-[acyl-carrier protein] in the intracellular. (3R)-3-Hydroxybutanoyl-[acyl-carrier protein]:NADP+ oxidoreductase (EC 1.1.1.100, 2.3.1.85, 2.3.1.86), encoded by A7A1_0030 or A7A1_0187 or A7A1_0738 or A7A1_2009 or A7A1_2432 or A7A1_2509 or A7A1_2577 or A7A1_3399 or A7A1_3494. KEGG R04533.
- H2O + But-2-enoyl-[acyl-carrier protein] <-> (3R)-3-Hydroxybutanoyl-[acyl-carrier protein] in the intracellular. (3R)-3-Hydroxybutanoyl-[acyl-carrier-protein] hydro-lyase (EC 4.2.1.58, 4.2.1.59), encoded by A7A1_1078 or A7A1_3075. KEGG R04428.
- diphosphate(3-) + AMP + palmitoyl-CoA <-> palmitate + CoA + ATP in the intracellular. Palmitate:CoA ligase (AMP-forming) (EC 6.2.1.12, 6.2.1.3), encoded by A7A1_3191 or A7A1_3707. KEGG R01280.

Genes: A7A1_0300, A7A1_0989, A7A1_1078, A7A1_3075, A7A1_0951, A7A1_0030, A7A1_0187, A7A1_0738, A7A1_2009, A7A1_2432, A7A1_2509, A7A1_2577, A7A1_3399, A7A1_3494, A7A1_0950, A7A1_3717, A7A1_3495, A7A1_3191, A7A1_3707, A7A1_0712, A7A1_0760, A7A1_0761, A7A1_3607, A7A1_3608